One subsystem of AGORA2 Pseudomonas fluorescens SS101, a genome-scale metabolic model of Pseudomonas fluorescens SS101, version 2.01: 15 reactions and 8 genes.
Reactions are grouped by the subsystem they have in other AGORA2 strains.

1. 8-amino-7-oxononanoate synthase, EC 2.3.1.47
   L-alanine + H+ + Pimeloyl-CoA ⇌ 8-Amino-7-oxononanoate + CO2 + CoA  (cytoplasm)
   MetaNetX MNXR733

2. adenosylmethionine-8-amino-7-oxononanoate transaminase, EC 2.6.1.62
   8-Amino-7-oxononanoate + S-Adenosyl-L-methionine ⇌ S-Adenosyl-4-methylthio-2-oxobutanoate + 7,8-Diaminononanoate  (cytoplasm)
   Genes: 1038924.3.2546.peg or 1038924.3.4896.peg
   MetaNetX MNXR700

3. dethiobiotin synthase, EC 6.3.3.3
   ATP + CO2 + 7,8-Diaminononanoate → ADP + Dethiobiotin + 3 H+ + phosphate  (cytoplasm)
   Genes: 1038924.3.4786.peg
   MetaNetX MNXR1455

4. Biotin synthase, EC 2.8.1.6
   S-Adenosyl-L-methionine + Dethiobiotin + Sulfur → Biotin + 5-Deoxyadenosine + H+ + L-methionine  (cytoplasm)
   Genes: 1038924.3.4790.peg
   MetaNetX MNXR81823

5. biotin-carboxyl-carrier-protein:carbon-dioxide ligase (ADP-forming)
   Holocarboxylase (biotin covalent bound to Lys residue of apoC) + ATP + Bicarbonate → ADP + Carboxybiotin-carboxyl-carrier protein + H+ + phosphate  (cytoplasm)
   Genes: PFLSS101_RS23295 and unknown gene and PFLSS101_RS02890 and PFLSS101_RS23290

6. Malonyl-CoA methyltransferase BioC, EC 2.1.1.197
   S-Adenosyl-L-methionine + Malonyl-CoA → S-Adenosyl-L-homocysteine + Malonyl-CoA methyl ester  (cytoplasm)

7. Malonyl-CoA condensation catalyzed by FabH
   H+ + Malonyl-[acyl-carrier protein] + Malonyl-CoA methyl ester → 3-ketoglutaryl-ACP methyl ester + CO2 + CoA  (cytoplasm)

8. 3-ketoacyl-ACP-reductase (FabG)
   3-ketoglutaryl-ACP methyl ester + H+ + NADPH → 3-hydroxyglutaryl-ACP methyl ester + NADP+  (cytoplasm)

9. 3-hydroxyacyl-ACP-dehydratase (FabZ)
   3-hydroxyglutaryl-ACP methyl ester → Enoylglutaryl-ACP methyl ester + H2O  (cytoplasm)

10. Enoyl-ACP-reductase (FabI)
   Enoylglutaryl-ACP methyl ester + H+ + NADPH → Glutaryl-ACP methyl ester + NADP+  (cytoplasm)

11. Glutaryl-ACP condensation catalyzed by FabB or FabF
   Glutaryl-ACP methyl ester + H+ + Malonyl-[acyl-carrier protein] → 3-ketopimeloyl-ACP methyl ester + acyl carrier protein + CO2  (cytoplasm)

12. 3-ketoacyl-ACP-reductase (FabG)
   3-ketopimeloyl-ACP methyl ester + H+ + NADPH → 3-hydroxypimeloyl-ACP methyl ester + NADP+  (cytoplasm)

13. 3-hydroxyacyl-ACP-dehydratase (FabZ)
   3-hydroxypimeloyl-ACP methyl ester → Enoylpimeloyl-ACP methyl ester + H2O  (cytoplasm)

14. Enoyl-ACP-reductase (FabI)
   Enoylpimeloyl-ACP methyl ester + H+ + NADPH → NADP+ + Pimeloyl-ACP methyl ester  (cytoplasm)

15. Cleavage of ester from pimeloyl-ACP methyl ester (BioH), EC 3.1.1.85
   H2O + Pimeloyl-ACP methyl ester → H+ + methanol + Pimeloyl-ACP  (cytoplasm)
   Genes: 1038924.3.4788_5.peg

Subsystem: Biotin metabolism